One subsystem of EMBL GEMs Campylobacter gracilis ATCC 33236, a genome-scale metabolic model of Campylobacter gracilis ATCC 33236: 9 reactions and 6 genes.
The model file names no subsystems; reactions are grouped by the subsystem or pathway that their identifiers have in BiGG, VMH, KEGG or MetaCyc, so a group may be only a fragment of its pathway.

1. Cytochrome oxidase bd (ubiquinol-8: 2 protons) (periplasm)
   2 H+ [cytosol] + 0.5 O2 [cytosol] + Ubiquinol-8 [cytosol] -> H2O [cytosol] + Ubiquinone-8 [cytosol] + 2 H+ [periplasm]
   Genes: WP_005871230.1 and WP_005871231.1

2. Formate dehydrogenase (quinone-8: 2 protons), EC 1.2.2.1
   Formate [cytosol] + 3 H+ [cytosol] + Ubiquinone-8 [cytosol] -> CO2 [cytosol] + Ubiquinol-8 [cytosol] + 2 H+ [extracellular space]
   Genes: WP_082170450.1

3. NADPH Quinone Reductase (Ubiquinone-8)
   H+ + NADPH + Ubiquinone-8 -> NADP+ + Ubiquinol-8  (cytosol)
   Genes: WP_005870628.1

4. Thioredoxin reductase (NADPH), EC 1.8.1.9
   H+ + NADPH + Oxidized thioredoxin -> NADP+ + Reduced thioredoxin  (cytosol)

5. Cytochrome oxidase bd (menaquinol-8: 2 protons) (periplasm)
   2 H+ [cytosol] + Menaquinol 8 [cytosol] + 0.5 O2 [cytosol] -> H2O [cytosol] + Menaquinone 8 [cytosol] + 2 H+ [periplasm]
   Genes: WP_005871230.1 and WP_005871231.1

6. NADPH Quinone Reductase (Menaquinone-8)
   H+ + Menaquinone 8 + NADPH -> Menaquinol 8 + NADP+  (cytosol)
   Genes: WP_005870628.1

7. Trimethylamine N-oxide reductase (menaquinol 8)
   Menaquinol 8 [cytosol] + H+ [extracellular space] + Trimethylamine N-oxide [extracellular space] -> Menaquinone 8 [cytosol] + H2O [extracellular space] + Trimethylamine [extracellular space]
   Genes: WP_005872975.1 and WP_005872994.1

8. NADPH Quinone Reductase (2-Demethylmenaquinone-8)
   2-Demethylmenaquinone 8 + H+ + NADPH -> 2-Demethylmenaquinol 8 + NADP+  (cytosol)
   Genes: WP_005870628.1

9. Trimethylamine N-oxide reductase (demethylmenaquinol 8)
   2-Demethylmenaquinol 8 [cytosol] + H+ [extracellular space] + Trimethylamine N-oxide [extracellular space] -> 2-Demethylmenaquinone 8 [cytosol] + H2O [extracellular space] + Trimethylamine [extracellular space]
   Genes: WP_005872975.1 and WP_005872994.1

Subsystem: Oxidative Phosphorylation